Phenylalanine, tyrosine and tryptophan biosynthesis in Lactiplantibacillus plantarum
Subsystem of Lactobacillus plantarum strain E2C5 (Tjmoutinho/Lactobacillus), a genome-scale metabolic model of Lactiplantibacillus plantarum. It holds 16 reactions and 13 genes.
The model file names no subsystems; reactions are grouped by the subsystem or pathway that their identifiers have in BiGG, VMH, KEGG or MetaCyc, so a group may be only a fragment of its pathway.

1. ATP:shikimate 3-phosphotransferase, EC 2.7.1.71
   ATP + Shikimate <=> ADP + H+ + 3-phosphoshikimate  (cytosol)
   Genes: 1590_._194_._peg_._927

2. Phosphoenolpyruvate:3-phosphoshikimate 5-O-(1-carboxyvinyl)-transferase, EC 2.5.1.19
   Phosphoenolpyruvate + 3-phosphoshikimate => Phosphate + 5-O--1-Carboxyvinyl-3-phosphoshikimate  (cytosol)

3. 5-O-(1-Carboxyvinyl)-3-phosphoshikimate phosphate-lyase (chorismate-forming), EC 4.2.3.5
   5-O--1-Carboxyvinyl-3-phosphoshikimate => Phosphate + Chorismate  (cytosol)
   Genes: 1590_._194_._peg_._923

4. Chorismate pyruvate-lyase (amino-accepting), EC 4.1.3.27
   L-Glutamine + Chorismate => Pyruvate + L-Glutamate + H+ + Anthranilate  (cytosol)
   Genes: 1590_._194_._peg_._1144

5. N-(5-Phospho-D-ribosyl)anthranilate:pyrophosphate phosphoribosyl-transferase, EC 2.4.2.18
   Anthranilate + PRPP => PPi + H+ + N-5-phosphoribosyl-anthranilate  (cytosol)
   Genes: 1590_._194_._peg_._1146

6. N-(5-Phospho-beta-D-ribosyl)anthranilate ketol-isomerase, EC 5.3.1.24
   N-5-phosphoribosyl-anthranilate <=> 1-(2-carboxyphenylamino)-1-deoxyribulose 5-phosphate  (cytosol)
   Genes: 1590_._194_._peg_._1148

7. 1-(2-Carboxyphenylamino)-1-deoxy-D-ribulose-5-phosphate carboxy-lyase(cyclizing), EC 4.1.1.48
   H+ + 1-(2-carboxyphenylamino)-1-deoxyribulose 5-phosphate => H2O + CO2 + Indoleglycerol phosphate  (cytosol)
   Genes: 1590_._194_._peg_._1147

8. (1S,2R)-1-C-(indol-3-yl)glycerol 3-phosphate D-glyceraldehyde-3-phosphate-lyase, EC 4.1.2.8, 4.2.1.20
   Indoleglycerol phosphate <=> Glyceraldehyde3-phosphate + indol  (cytosol)
   Genes: 1590_._194_._peg_._1149 and 1590_._194_._peg_._1150

9. L-serine hydro-lyase (adding indole; L-tryptophan-forming), EC 4.2.1.122, 4.2.1.20
   L-Serine + indol => H2O + L-Tryptophan  (cytosol)
   Genes: 1590_._194_._peg_._1149 and 1590_._194_._peg_._1150

10. chorismate pyruvate-lyase (amino-accepting; anthranilate-forming), EC 4.1.3.27
   NH3 + Chorismate => H2O + Pyruvate + H+ + Anthranilate  (cytosol)
   Genes: 1590_._194_._peg_._1144

11. Prephenate:NAD+ oxidoreductase(decarboxylating), EC 1.3.1.12
   NAD + Prephenate => NADH + CO2 + p-hydroxyphenylpyruvate  (cytosol)
   Genes: 1590_._194_._peg_._926

12. Prephenate:NADP+ oxidoreductase(decarboxylating), EC 1.3.1.13
   NADP + Prephenate => NADPH + CO2 + p-hydroxyphenylpyruvate  (cytosol)
   Genes: 1590_._194_._peg_._926

13. Shikimate:NADP+ 3-oxidoreductase, EC 1.1.1.25, 1.1.1.282
   NADP + Shikimate <=> NADPH + H+ + 3-Dehydroshikimate  (cytosol)
   Genes: 1590_._194_._peg_._3407

14. Phosphoenolpyruvate:D-erythrose-4-phosphate C-(1-carboxyvinyl)transferase (phosphate hydrolysing, 2-carboxy-2-oxoethyl-forming), EC 2.5.1.54, 4.1.2.15
   H2O + Phosphoenolpyruvate + D-Erythrose4-phosphate => Phosphate + DAHP  (cytosol)
   Genes: 1590_._194_._peg_._1555

15. 2-Dehydro-3-deoxy-D-arabino-heptonate 7-phosphate phosphate-lyase (cyclyzing), EC 4.2.3.4
   DAHP => Phosphate + 5-Dehydroquinate  (cytosol)
   Genes: 1590_._194_._peg_._1554

16. 3-Dehydroquinate hydro-lyase, EC 4.2.1.10
   5-Dehydroquinate => H2O + 3-Dehydroshikimate  (cytosol)
   Genes: 1590_._194_._peg_._3409